AGORA2 Clostridium botulinum A str Hall: Biotin metabolism
Organism: Clostridium botulinum A str Hall
4 reactions and 6 genes.

reaction | equation | compartment | EC | gene rule | PMID
BTNCLi: biotin-carboxyl-carrier-protein:carbon-dioxide ligase (ADP-forming) | Holocarboxylase (biotin covalent bound to Lys residue of apoC) + ATP + Bicarbonate -> ADP + Carboxybiotin-carboxyl-carrier protein + H+ + phosphate | cytosol | - | (g.1489.peg.2697) and (g.1489.peg.925) and (g.1489.peg.2461) | -
BTND1: Biotinidase (Biotin) | Biocytin + H2O -> Biotin + L-lysine | cytosol | 3.5.1.12 | g.1489.peg.1018 | -
DBTS: dethiobiotin synthase | ATP + CO2 + 7,8-Diaminononanoate -> ADP + Dethiobiotin + 3 H+ + phosphate | cytosol | 6.3.3.3 | 441771.6.2113.peg | -
BTS4: Biotin synthase | S-Adenosyl-L-methionine + Dethiobiotin + Sulfur -> Biotin + 5-Deoxyadenosine + H+ + L-methionine | cytosol | 2.8.1.6 | 441771.6.2114.peg | -

Genes: g.1489.peg.2697, g.1489.peg.925, g.1489.peg.2461, g.1489.peg.1018, 441771.6.2114.peg, 441771.6.2113.peg